Path2Models BMID000000141125: Synthesis and degradation of ketone bodies
Organism: Haliscomenobacter hydrossis (strain ATCC 27775 / DSM 1100 / LMG 10767 / O)
3 reactions and 5 genes.
The model assigns no subsystems; reactions are grouped by the KEGG pathway of their KEGG reaction, so a group may be only a fragment of its pathway. Arrows are two-way because the pipeline did not curate directions.

reaction | equation | compartment | EC | gene rule | PMID
succinyl-CoA:acetoacetate CoA-transferase | acetoacetate + succinyl-CoA(5-) ⇌ acetoacetyl-CoA(4-) + succinate(2-) | intracellular | 2.8.3.5 | Halhy_5001 | -
Acetyl-CoA:acetyl-CoA C-acetyltransferase | CoA + acetoacetyl-CoA(4-) ⇌ 2 acetyl-CoA(4-) | intracellular | 2.3.1.16, 2.3.1.9 | Halhy_0418 or Halhy_1361 | -
(S)-3-hydroxy-3-methylglutaryl-CoA acetoacetate-lyase (acetyl-CoA-forming) | acetoacetate + acetyl-CoA(4-) ⇌ (3S)-3-hydroxy-3-methylglutaryl-CoA(5-) | intracellular | 4.1.3.4 | Halhy_6399 or MetaCyc_GI21_6459_MONOMER | -